# Propanoate metabolism - Weissella tructae W-1
KEGG pathway wtr00640
Organism: Weissella tructae W-1 (Prokaryotes > Bacteria > Bacilli > Weissella)
The steps and any description are KEGG's general ones. This genome's genes are matched to them by orthology.
Only part of this genome's gene assignments is listed here.
Class: Metabolism > Carbohydrate metabolism

Reactions:
  Propanoyl phosphate <=> Propanoyl-CoA. Propanoyl-CoA + Orthophosphate <=> Propanoyl phosphate + CoA (R00921, EC 2.3.1.8). Catalysed by phosphate acetyltransferase: pta (KHQ32_01140).
  Enzyme N6-(dihydrolipoyl)lysine => Enzyme N6-(lipoyl)lysine. Enzyme N6-(dihydrolipoyl)lysine + NAD+ <=> Enzyme N6-(lipoyl)lysine + NADH + H+ (R07618, EC 1.8.1.4). Catalysed by dihydrolipoyl dehydrogenase: lpdA (KHQ32_03550).
  Propanoate <=> Propanoyl phosphate. ATP + Propanoate <=> ADP + Propanoyl phosphate (R01353, EC 2.7.2.1). Catalysed by acetate kinase: KHQ32_03795.
  Acetyl-CoA => Malonyl-CoA. ATP + Acetyl-CoA + HCO3- <=> ADP + Orthophosphate + Malonyl-CoA (R00742, EC 6.4.1.2). Catalysed by acetyl-CoA carboxylase, biotin carboxylase subunit: KHQ32_03070; acetyl-CoA carboxylase carboxyl transferase subunit alpha: KHQ32_03060; acetyl-CoA carboxylase carboxyl transferase subunit beta: KHQ32_03065; acetyl-CoA carboxylase biotin carboxyl carrier protein: KHQ32_03080.
  2-Hydroxybutanoic acid <=> 2-Oxobutanoate. 2-Hydroxybutanoic acid + NAD+ <=> 2-Oxobutanoate + NADH + H+ (R01000, EC 1.1.1.27). Catalysed by L-lactate dehydrogenase: KHQ32_03840.
  (S)-Lactaldehyde <=> Methylglyoxal. (S)-Lactaldehyde + NADP+ <=> Methylglyoxal + NADPH + H+ (R02260, EC 1.1.1.283). Catalysed by methylglyoxal/glyoxal reductase: KHQ32_06940.
